2_gapfilling_blastp (AuReMe/MeneVal): tetrapyrrole biosynthesis II (from glycine)
Organism: an organism or community that the file does not name
3 reactions and 3 genes.

- 2 5-aminolevulinate => 2 H2O + H+ + porphobilinogen in the cytosol. Delta-aminolevulinic acid dehydratase, encoded by c0477.
- 4 porphobilinogen + H2O => preuroporphyrinogen + 4 ammonium in the cytosol. Porphobilinogen deaminase, encoded by c4724.
- preuroporphyrinogen => H2O + uroporphyrinogen-III in the cytosol. Uroporphyrinogen-III synthase, encoded by c4723.

Genes: c4724, c0477, c4723